One subsystem of Path2Models BMID000000141121, a genome-scale metabolic model of Klebsiella variicola (strain At-22): 48 reactions and 72 genes.
The model assigns no subsystems; reactions are grouped by the KEGG pathway of their KEGG reaction, so a group may be only a fragment of its pathway. Arrows are two-way because the pipeline did not curate directions.

1. UDP-glucose 4-epimerase, EC 5.1.3.2
   UDP-D-glucose(2-) <=> UDP-alpha-D-galactose  (intracellular)
   Genes: Kvar_3614 or MetaCyc_GHXG_3664_MONOMER
   KEGG R00291

2. UDP-glucose:alpha-D-galactose-1-phosphate uridylyltransferase, EC 2.7.7.12
   alpha-D-galactose 1-phosphate(2-) + UDP-D-glucose(2-) <=> alpha-D-glucose 1-phosphate(2-) + UDP-alpha-D-galactose  (intracellular)
   Genes: Kvar_3615 or MetaCyc_GHXG_3665_MONOMER
   KEGG R00955

3. alpha-D-Glucose 1-phosphate 1,6-phosphomutase, EC 5.4.2.10, 5.4.2.2, 5.4.2.5, 5.4.2.6, 5.4.2.8
   alpha-D-glucose 6-phosphate(2-) <=> alpha-D-glucose 1-phosphate(2-)  (intracellular)
   Genes: Kvar_3660 or MetaCyc_GHXG_3717_MONOMER
   KEGG R00959

4. UTP:alpha-D-glucose-1-phosphate uridylyltransferase, EC 2.7.7.9
   H(+) + diphosphate(3-) + UDP-D-glucose(2-) <=> H(+) + UTP (3-) + alpha-D-glucose 1-phosphate(2-)  (intracellular)
   Genes: Kvar_1548 or Kvar_1979 or MetaCyc_GHXG_2023_MONOMER
   KEGG R00289

5. ATP:alpha-D-glucose-1-phosphate adenylyltransferase, EC 2.7.7.27
   H(+) + ATP + alpha-D-glucose 1-phosphate(2-) <=> diphosphate(3-) + ADP-D-glucose  (intracellular)
   Genes: Kvar_0304 or MetaCyc_GHXG_305_MONOMER
   KEGG R00948

6. GTP:alpha-D-mannose-1-phosphate guanylyltransferase, EC 2.7.7.13
   H(+) + GTP + alpha-D-mannose 1-phosphate(2-) <=> diphosphate(3-) + GDP-alpha-D-mannose  (intracellular)
   Genes: Kvar_1565 or MetaCyc_GHXG_1599_MONOMER
   KEGG R00885

7. GDP:D-mannose-1-phosphate guanylyltransferase, EC 2.7.7.22
   H(+) + GDP-alpha-D-mannose + phosphate <=> H(+) + GDP(2-) + alpha-D-mannose 1-phosphate(2-)  (intracellular)
   Genes: Kvar_1565
   KEGG R00883

8. D-mannose 6-phosphate 1,6-phosphomutase, EC 5.4.2.8
   alpha-D-mannose 1-phosphate(2-) <=> D-mannopyranose 6-phosphate(2-)  (intracellular)
   Genes: Kvar_1566 or MetaCyc_GHXG_1600_MONOMER
   KEGG R01818

9. Protein-N(pai)-phosphohistidine:sugar N(pai)-phosphotransferase, EC 2.7.1.69
   2 H(+) + D-mannopyranose 6-phosphate(2-) + Protein histidine <=> D-mannopyranose + Protein N(pi)-phospho-L-histidine  (intracellular)
   Genes: Kvar_1847 or Kvar_1848 or Kvar_1849 or Kvar_4442 or Kvar_4443 or Kvar_4444 or Kvar_4445
   KEGG R02630

10. Protein-N(pai)-phosphohistidine:sugar N(pai)-phosphotransferase, EC 2.7.1.69
   2 H(+) + alpha-D-glucose 6-phosphate(2-) + Protein histidine <=> D-glucopyranose + Protein N(pi)-phospho-L-histidine  (intracellular)
   Genes: Kvar_1292 or Kvar_2847 or Kvar_3281 or Kvar_3949
   KEGG R02738

11. Protein-N(pai)-phosphohistidine:sugar N(pai)-phosphotransferase, EC 2.7.1.69
   2 H(+) + N-acetyl-beta-muramate 6-phosphate + Protein histidine <=> N-acetylmuramate + Protein N(pi)-phospho-L-histidine  (intracellular)
   Genes: Kvar_0056 or Kvar_1292
   KEGG R08559

12. Protein-N(pai)-phosphohistidine:sugar N(pai)-phosphotransferase, EC 2.7.1.69
   2 H(+) + N-acetyl-D-glucosamine 6-phosphate + Protein histidine <=> N-acetyl-D-glucosamine + Protein N(pi)-phospho-L-histidine  (intracellular)
   Genes: Kvar_3673
   KEGG R05199

13. D-Mannitol:NAD+ 2-oxidoreductase, EC 2.7.1.59
   H(+) + N-acetyl-D-glucosamine 6-phosphate + ADP <=> N-acetyl-D-glucosamine + ATP  (intracellular)
   Genes: Kvar_3264
   KEGG R01201

14. chitobiose N-acetylglucosaminohydrolase, EC 3.2.1.52
   N,N'-diacetylchitobiose + H2O <=> 2 N-acetyl-D-glucosamine  (intracellular)
   Genes: Kvar_3276
   KEGG R00022, R06141

15. D-Mannitol:NAD+ 2-oxidoreductase, EC 3.2.1.14
   H2O + chitin <=> N-acetyl-D-glucosamine + chitin  (intracellular)
   Genes: Kvar_3113
   KEGG R01206, R06081

16. [1,4-(N-Acetyl-beta-D-glucosaminyl)]n glycanohydrolase, EC 3.2.1.14
   H2O + chitin <=> N-acetyl-D-glucosaminide + chitin  (intracellular)
   Genes: Kvar_3113
   KEGG R02334, R06082

17. Chitin amidohydrolase, EC 3.5.1.41
   H2O + chitin <=> acetate + chitosan  (intracellular)
   Genes: MetaCyc_GHXG_2563_MONOMER
   KEGG R02333

18. N-Acetyl-D-glucosamine-6-phosphate amidohydrolase, EC 3.5.1.25
   H2O + N-acetyl-D-glucosamine 6-phosphate <=> acetate + 2-ammonio-2-deoxy-D-glucopyranose 6-phosphate(1-)  (intracellular)
   Genes: Kvar_3675 or MetaCyc_GHXG_3732_MONOMER
   KEGG R02059

19. L-glutamine:D-fructose-6-phosphate isomerase (deaminating), EC 2.6.1.16
   L-glutamine zwitterion + beta-D-fructofuranose 6-phosphate(2-) <=> 2-ammonio-2-deoxy-D-glucopyranose 6-phosphate(1-) + L-glutamate  (intracellular)
   Genes: Kvar_5085 or Kvar_3263 or Kvar_3674 or MetaCyc_GHXG_5198_MONOMER or MetaCyc_GHXG_4518_MONOMER
   KEGG R00768

20. D-glucosamine-6-phosphate aminohydrolase (ketol isomerizing), EC 3.5.99.6
   H2O + 2-ammonio-2-deoxy-D-glucopyranose 6-phosphate(1-) <=> NH4(+) + beta-D-fructofuranose 6-phosphate(2-)  (intracellular)
   Genes: Kvar_3674 or Kvar_3263 or Kvar_5085 or MetaCyc_GHXG_3731_MONOMER
   KEGG R00765

21. alpha-D-Glucose 6-phosphate ketol-isomerase, EC 5.3.1.9
   beta-D-fructofuranose 6-phosphate(2-) <=> alpha-D-glucose 6-phosphate(2-)  (intracellular)
   Genes: Kvar_4831 or MetaCyc_GHXG_4916_MONOMER
   KEGG R02740

22. ATP:alpha-D-glucose 6-phosphotransferase, EC 2.7.1.1, 2.7.1.2
   H(+) + alpha-D-glucose 6-phosphate(2-) + ADP <=> ATP + alpha-D-glucose  (intracellular)
   Genes: Kvar_1312
   KEGG R01786

23. Polyphosphate:D-glucose 6-phosphotransferase, EC 2.7.1.63
   an oligophosphate + alpha-D-glucose <=> an oligophosphate + alpha-D-glucose 6-phosphate(2-)  (intracellular)
   Genes: Kvar_1312
   KEGG R02189

24. ATP:D-fructose 6-phosphotransferase, EC 2.7.1.1, 2.7.1.4
   H(+) + ADP + beta-D-fructofuranose 6-phosphate(2-) <=> beta-D-fructofuranose + ATP  (intracellular)
   Genes: Kvar_0990 or Kvar_3861 or Kvar_4044 or MetaCyc_GHXG_3925_MONOMER
   KEGG R00760, R00867

25. D-mannose-6-phosphate aldose-ketose-isomerase, EC 5.3.1.8
   beta-D-fructofuranose 6-phosphate(2-) <=> D-mannopyranose 6-phosphate(2-)  (intracellular)
   Genes: Kvar_2844 or MetaCyc_GHXG_2891_MONOMER
   KEGG R00772, R01819

26. ATP:D-mannose 6-phosphotransferase, EC 2.7.1.1, 2.7.1.7
   H(+) + D-mannopyranose 6-phosphate(2-) + ADP <=> D-mannopyranose + ATP  (intracellular)
   Genes: Kvar_1847 or Kvar_1848 or Kvar_1849 or Kvar_4442 or Kvar_4443 or Kvar_4444 or Kvar_4445
   KEGG R01326

27. D-Glucosamine 1-phosphate 1,6-phosphomutase, EC 5.4.2.10, 5.4.2.2
   alpha-D-glucosamine 1-phosphate(1-) <=> 2-ammonio-2-deoxy-D-glucopyranose 6-phosphate(1-)  (intracellular)
   Genes: Kvar_0513 or MetaCyc_GHXG_519_MONOMER
   KEGG R02060

28. acetyl-CoA:D-glucosamine-6-phosphate N-acetyltransferase, EC 2.3.1.4
   H(+) + CoA + N-acetyl-D-glucosamine 6-phosphate <=> acetyl-CoA(4-) + 2-ammonio-2-deoxy-D-glucopyranose 6-phosphate(1-)  (intracellular)
   Genes: Kvar_3675
   KEGG R02058

29. Acetyl-CoA:D-glucosamine-1-phosphate N-acetyltransferase, EC 2.3.1.157
   H(+) + CoA + N-acetyl-alpha-D-glucosamine 1-phosphate(2-) <=> acetyl-CoA(4-) + alpha-D-glucosamine 1-phosphate(1-)  (intracellular)
   Genes: Kvar_5084 or MetaCyc_GHXG_5197_MONOMER
   KEGG R05332

30. R07659, EC 2.6.1.87
   UDP-4-amino-4-deoxy-beta-L-arabinose + 2-oxoglutarate <=> UDP-beta-L-threo-pentopyranos-4-ulose(2-) + L-glutamate  (intracellular)
   Genes: Kvar_0254
   KEGG R07659

31. R07658, EC 1.1.1.305
   NAD(+) + UDP-alpha-D-glucuronate(3-) <=> NADH(2-) + CO(2) + UDP-beta-L-threo-pentopyranos-4-ulose(2-)  (intracellular)
   Genes: Kvar_0256
   KEGG R07658

32. UDP-glucose:NAD+ 6-oxidoreductase, EC 1.1.1.22
   H2O + UDP-D-glucose(2-) + 2 NAD(+) <=> 3 H(+) + 2 NADH(2-) + UDP-alpha-D-glucuronate(3-)  (intracellular)
   Genes: Kvar_1563 or MetaCyc_GHXG_1597_MONOMER
   KEGG R00286

33. UDP-N-acetyl-D-mannosamine:NAD+ 1-oxidoreductase, EC 1.1.1.336
   H2O + 2 NAD(+) + UDP-N-acetyl-alpha-D-mannosamine <=> 3 H(+) + 2 NADH(2-) + UDP-N-acetyl-alpha-D-mannosaminouronate  (intracellular)
   Genes: Kvar_4941
   KEGG R03317

34. UDP-N-acetylmuramate:NADP+ oxidoreductase, EC 1.1.1.158
   H(+) + NADH(2-) + UDP-N-acetyl-3-O-(1-carboxylatovinyl)-alpha-D-glucosamine <=> UDP-N-acetyl-alpha-D-muramate + NAD(+)  (intracellular)
   Genes: Kvar_4887
   KEGG R03191

35. UDP-N-acetylmuramate:NADP+ oxidoreductase, EC 1.1.1.158
   H(+) + UDP-N-acetyl-3-O-(1-carboxylatovinyl)-alpha-D-glucosamine + NADPH <=> NADP(+) + UDP-N-acetyl-alpha-D-muramate  (intracellular)
   Genes: Kvar_4887 or MetaCyc_GHXG_4980_MONOMER
   KEGG R03192

36. UDP-glucuronate 4-epimerase, EC 5.1.3.6
   UDP-alpha-D-galacturonate <=> UDP-alpha-D-glucuronate(3-)  (intracellular)
   Genes: Kvar_1564
   KEGG R01385

37. UTP:N-acetyl-alpha-D-glucosamine-1-phosphate uridylyltransferase, EC 2.7.7.23
   H(+) + diphosphate(3-) + UDP-N-acetyl-alpha-D-glucosamine(2-) <=> H(+) + UTP (3-) + N-acetyl-alpha-D-glucosamine 1-phosphate(2-)  (intracellular)
   Genes: Kvar_5084 or MetaCyc_GHXG_5197_MONOMER
   KEGG R00416

38. UTP:alpha-D-galactose-1-phosphate uridylyltransferase, EC 2.7.7.10
   H(+) + diphosphate(3-) + UDP-alpha-D-galactose <=> H(+) + UTP (3-) + alpha-D-galactose 1-phosphate(2-)  (intracellular)
   Genes: Kvar_3615
   KEGG R00502

39. ATP:D-galactose 1-phosphotransferase, EC 2.7.1.6
   H(+) + alpha-D-galactose 1-phosphate(2-) + ADP <=> ATP + D-galactopyranose  (intracellular)
   Genes: Kvar_3616
   KEGG R01092

40. UDP-N-acetyl-D-glucosamine 2-epimerase, EC 3.2.1.-, 3.2.1.183, 5.1.3.14
   H2O + UDP-N-acetyl-alpha-D-glucosamine(2-) <=> H(+) + UDP + N-acetyl-alpha-D-mannosamine  (intracellular)
   Genes: Kvar_4942
   KEGG R00414

41. ATP:N-acyl-D-mannosamine 6-phosphotransferase, EC 2.7.1.59, 2.7.1.60
   H(+) + N-acetyl-D-mannosamine-6-phosphate + ADP <=> ATP + N-acetyl-alpha-D-mannosamine  (intracellular)
   KEGG R02705

42. R07660, EC 2.1.2.13
   H(+) + UDP-4-deoxy-4-formamido-beta-L-arabinose + (6S)-5,6,7,8-tetrahydrofolate <=> UDP-4-amino-4-deoxy-beta-L-arabinose + 10-formyltetrahydrofolate(2-)  (intracellular)
   Genes: Kvar_0256
   KEGG R07660

43. UDP-4-deoxy-4-formamido-L-arabinose:undecaprenyl-phosphate 4-deoxy-4-formamido-L-arabinosyltransferase, EC 2.4.2.-, 2.7.8.30, 2.7.8.-
   UDP-4-deoxy-4-formamido-beta-L-arabinose + ditrans,octacis-undecaprenyl phosphate <=> 4-deoxy-4-formamido-alpha-L-arabinopyranosyl di-trans,octa-cis-undecaprenyl phosphate + UDP  (intracellular)
   Genes: Kvar_0255
   KEGG R07661

44. UDP-N-acetyl-D-glucosamine 2-epimerase, EC 5.1.3.14
   UDP-N-acetyl-alpha-D-glucosamine(2-) <=> UDP-N-acetyl-alpha-D-mannosamine  (intracellular)
   Genes: Kvar_4942 or MetaCyc_GHXG_5044_MONOMER
   KEGG R00420

45. Phosphoenolpyruvate:UDP-N-acetyl-D-glucosamine 1-carboxyvinyl-transferase, EC 2.5.1.7
   UDP-N-acetyl-alpha-D-glucosamine(2-) + phosphoenolpyruvate <=> UDP-N-acetyl-3-O-(1-carboxylatovinyl)-alpha-D-glucosamine + phosphate  (intracellular)
   Genes: Kvar_0500 or MetaCyc_GHXG_506_MONOMER
   KEGG R00660

46. N-Acetyl-D-glucosamine 6-phosphate 2-epimerase, EC 5.1.3.9
   N-acetyl-D-glucosamine 6-phosphate <=> N-acetyl-D-mannosamine-6-phosphate  (intracellular)
   Genes: Kvar_0473 or MetaCyc_GHXG_479_MONOMER
   KEGG R02087

47. N-acetylmuramate 6-phosphate hydro-lyase (N-acetyl-D-glucosamine 6-phosphate forming), EC 4.2.1.126
   (R)-lactate + N-acetyl-D-glucosamine 6-phosphate <=> N-acetyl-beta-muramate 6-phosphate + H2O  (intracellular)
   Genes: Kvar_0057
   KEGG R08555

48. D-xylose xylohydrolase, EC 3.2.1.37
   H2O + 1,4-beta-D-Xylan <=> D-xylose + 1,4-beta-D-Xylan  (intracellular)
   Genes: Kvar_0586 or Kvar_4556
   KEGG R01433, R06203

Subsystem: Amino sugar and nucleotide sugar metabolism